Path2Models BMID000000142472: Carbon fixation in photosynthetic organisms
Organism: Chlamydia trachomatis E/SotonE8
17 reactions and 19 genes.
The model assigns no subsystems; reactions are grouped by the KEGG pathway of their KEGG reaction, so a group may be only a fragment of its pathway. Arrows are two-way because the pipeline did not curate directions.

- 3-phosphonato-D-glyceroyl phosphate(4-) + ADP <=> 3-phospho-D-glycerate + ATP in the intracellular. ATP:3-phospho-D-glycerate 1-phosphotransferase (EC 2.7.2.3), encoded by SOTONE8_00743 or MetaCyc_GJU4_733_MONOMER.
- H(+) + 3-phosphonato-D-glyceroyl phosphate(4-) + NADPH <=> NADP(+) + D-glyceraldehyde 3-phosphate + phosphate in the intracellular. D-glyceraldehyde-3-phosphate:NADP+ oxidoreductase (phosphorylating) (EC 1.2.1.13, 1.2.1.59), encoded by SOTONE8_00542 or MetaCyc_GJU4_536_MONOMER.
- H(+) + NADH(2-) + 3-phosphonato-D-glyceroyl phosphate(4-) <=> D-glyceraldehyde 3-phosphate + NAD(+) + phosphate in the intracellular. D-glyceraldehyde-3-phosphate:NAD+ oxidoreductase (phosphorylating) (EC 1.2.1.12, 1.2.1.13, 1.2.1.59), encoded by SOTONE8_00542.
- glycerone phosphate <=> D-glyceraldehyde 3-phosphate in the intracellular. D-glyceraldehyde-3-phosphate aldose-ketose-isomerase (EC 5.3.1.1), encoded by SOTONE8_00348 or MetaCyc_GJU4_346_MONOMER.
- sedoheptulose 7-phosphate(2-) + D-glyceraldehyde 3-phosphate <=> D-xylulose 5-phosphate(2-) + D-ribose 5-phosphate in the intracellular. Sedoheptulose-7-phosphate:D-glyceraldehyde-3-phosphate glycolaldehyde transferase (EC 2.2.1.1), encoded by SOTONE8_00808 or MetaCyc_GJU4_798_MONOMER.
- D-ribulose 5-phosphate(2-) <=> D-ribose 5-phosphate in the intracellular. D-ribose-5-phosphate aldose-ketose-isomerase (EC 5.3.1.20, 5.3.1.6), encoded by SOTONE8_00225 or MetaCyc_GJU4_224_MONOMER.
- D-xylulose 5-phosphate(2-) <=> D-ribulose 5-phosphate(2-) in the intracellular. D-Ribulose-5-phosphate 3-epimerase (EC 5.1.3.1), encoded by SOTONE8_00123 or MetaCyc_GJU4_125_MONOMER.
- D-xylulose 5-phosphate(2-) + D-erythrose 4-phosphate(2-) <=> D-glyceraldehyde 3-phosphate + beta-D-fructofuranose 6-phosphate(2-) in the intracellular. D-Fructose 6-phosphate:D-glyceraldehyde-3-phosphate glycolaldehyde transferase (EC 2.2.1.1), encoded by SOTONE8_00808 or MetaCyc_GJU4_798_MONOMER.
- D-fructofuranose 1,6-bisphosphate(4-) <=> D-glyceraldehyde 3-phosphate + glycerone phosphate in the intracellular. D-fructose-1,6-bisphosphate D-glyceraldehyde-3-phosphate-lyase (glycerone-phosphate-forming) (EC 4.1.2.13), encoded by MetaCyc_GJU4_226_MONOMER.
- H2O + D-fructofuranose 1,6-bisphosphate(4-) <=> beta-D-fructofuranose 6-phosphate(2-) + phosphate in the intracellular. D-Fructose-1,6-bisphosphate 1-phosphohydrolase (EC 3.1.3.11), encoded by SOTONE8_00215.
- H(+) + NADH(2-) + oxaloacetate <=> NAD(+) + (S)-malate in the intracellular. (S)-malate:NAD+ oxidoreductase (EC 1.1.1.299, 1.1.1.37, 1.1.1.38), encoded by SOTONE8_00401.
- H(+) + oxaloacetate + NADPH <=> NADP(+) + (S)-malate in the intracellular. (S)-malate:NADP+ oxidoreductase (EC 1.1.1.299, 1.1.1.82), encoded by SOTONE8_00401 or MetaCyc_GJU4_397_MONOMER.
- NAD(+) + (S)-malate <=> NADH(2-) + CO(2) + pyruvate in the intracellular. (S)-malate:NAD+ oxidoreductase (decarboxylating) (EC 1.1.1.38, 1.1.1.39, 1.1.1.40, 4.1.1.3), encoded by MetaCyc_GJU4_397_MONOMER.
- CO(2) + ADP + phosphoenolpyruvate <=> ATP + oxaloacetate in the intracellular. ATP:oxaloacetate carboxy-lyase (transphosphorylating;phosphoenolpyruvate-forming) (EC 4.1.1.49), encoded by SOTONE8_00761 or MetaCyc_GJU4_751_MONOMER.
- H(+) + oxaloacetate + phosphate <=> CO(2) + H2O + phosphoenolpyruvate in the intracellular. phosphate:oxaloacetate carboxy-lyase (adding phosphate;phosphoenolpyruvate-forming) (EC 4.1.1.31), encoded by SOTONE8_00761.
- CO(2) + pyruvate + NADPH <=> NADP(+) + (S)-malate in the intracellular. (S)-Malate:NADP+ oxidoreductase(oxaloacetate-decarboxylating) (EC 1.1.1.38, 1.1.1.39, 1.1.1.40, 4.1.1.3), encoded by MetaCyc_GJU4_397_MONOMER.
- oxaloacetate + L-glutamate <=> 2-oxoglutarate + L-aspartate(1-) in the intracellular. L-Aspartate:2-oxoglutarate aminotransferase (EC 2.6.1.1), encoded by MetaCyc_GJU4_672_MONOMER.

Genes: SOTONE8_00542, SOTONE8_00348, MetaCyc_GJU4_346_MONOMER, SOTONE8_00743, MetaCyc_GJU4_733_MONOMER, SOTONE8_00401, SOTONE8_00808, MetaCyc_GJU4_798_MONOMER, SOTONE8_00225, MetaCyc_GJU4_224_MONOMER, SOTONE8_00123, MetaCyc_GJU4_125_MONOMER, MetaCyc_GJU4_536_MONOMER, SOTONE8_00761, MetaCyc_GJU4_751_MONOMER, SOTONE8_00215, MetaCyc_GJU4_397_MONOMER, MetaCyc_GJU4_226_MONOMER, MetaCyc_GJU4_672_MONOMER